525381.4 (emmamglass/Bacterial_Pathogens_GENRE_Database): Fatty acid biosynthesis
Organism: Streptococcus pneumoniae TCH8431/19A
38 reactions and 12 genes.
The model file names no subsystems; reactions are grouped by the subsystem or pathway that their identifiers have in BiGG, VMH, KEGG or MetaCyc, so a group may be only a fragment of its pathway.
Identifiers like spd:SPD_1239 are KEGG genes, often of other species, which seem to stand in for this genome's matching genes.

1. Fatty-Acyl-Acp Hydrolase (N-C8:0), EC 3.1.2.-, 3.1.2.14
   Octanoyl-ACP + H2O <-> octanoate + H+ + ACP  (cytosol)
   Genes: spd:SPD_1239

2. FabD, EC 2.3.1.39, 2.3.1.85, 2.3.1.86
   Malonyl-CoA + ACP + H+ <-> Malonyl-acyl-carrierprotein- + CoA  (cytosol)
   Genes: snt:SPT_0457

3. 3-oxo-hexanoyl-[acyl-carrier protein] synthase, EC 2.3.1.179, 2.3.1.180, 2.3.1.41
   Butyryl-ACP + Malonyl-acyl-carrierprotein- <-> 3-Oxohexanoyl-[acp] + CO2 + ACP  (cytosol)
   Genes: spn:SP_0422

4. 3-Hydroxyhexanoyl-[Acyl-Carrier Protein] Reductase, EC 1.1.1.100, 2.3.1.85, 2.3.1.86
   D-3-Hydroxyhexanoyl-[acp] + NADP <-> NADPH + 3-Oxohexanoyl-[acp]  (cytosol)
   Genes: snt:SPT_0458 or spx:SPG_0723

5. Fatty-Acyl-Acp Hydrolase (N-C10:0), EC 3.1.2.-, 3.1.2.14
   Decanoyl-ACP + H2O <-> Decanoate + H+ + ACP  (cytosol)
   Genes: spd:SPD_1239

6. 3.1.2.21-RXN, EC 3.1.2.14
   Dodecanoyl-ACP + H2O <-> ddca + H+ + ACP  (cytosol)
   Genes: spd:SPD_1239

7. 3-oxoacyl-[acyl-carrier-protein] synthase, EC 2.3.1.179, 2.3.1.180, 2.3.1.41
   Myristoyl-ACP + Malonyl-acyl-carrierprotein- <-> 3-oxohexadecanoyl-acp + CO2 + ACP  (cytosol)
   Genes: spn:SP_0422

8. (3R)-3-Hydroxypalmitoyl-[acyl-carrier-protein]:NADP+ oxidoreductase, EC 1.1.1.100, 2.3.1.85, 2.3.1.86
   R-3-hydroxypalmitoyl-acyl-carrierprotein- + NADP + 2 H+ <-> NADPH + 3-oxohexadecanoyl-acp  (cytosol)
   Genes: snt:SPT_0458 or spx:SPG_0723

9. 3-oxo-decanoyl-[acyl-carrier protein] synthase, EC 2.3.1.179, 2.3.1.180, 2.3.1.41
   Octanoyl-ACP + Malonyl-acyl-carrierprotein- <-> 3-oxodecanoyl-acp + CO2 + ACP  (cytosol)
   Genes: spn:SP_0422

10. (3R)-3-Hydroxydecanoyl-[acyl-carrier-protein]:NADP+ oxidoreductase, EC 1.1.1.100, 2.3.1.85, 2.3.1.86
   (R)-3-Hydroxydecanoyl-[acyl-carrier protein] + NADP <-> NADPH + H+ + 3-oxodecanoyl-acp  (cytosol)
   Genes: snt:SPT_0458 or spx:SPG_0723

11. Beta-Ketoacyl-Acp Synthetase, EC 2.3.1.179, 2.3.1.180, 2.3.1.41
   Dodecanoyl-ACP + Malonyl-acyl-carrierprotein- <-> 3-oxotetradecanoyl-acp + CO2 + ACP  (cytosol)
   Genes: spn:SP_0422

12. 3-Oxo-Meristoyl-[Acyl-Carrier Protein] Reductase, EC 1.1.1.100, 2.3.1.85, 2.3.1.86
   HMA + NADP <-> NADPH + 3-oxotetradecanoyl-acp  (cytosol)
   Genes: snt:SPT_0458 or spx:SPG_0723

13. 3-oxo-octanoyl-[acyl-carrier protein] synthase, EC 2.3.1.179, 2.3.1.180, 2.3.1.41
   Hexanoyl-ACP + H+ + Malonyl-acyl-carrierprotein- <-> 3-oxooctanoyl-acp + CO2 + ACP  (cytosol)
   Genes: spn:SP_0422

14. (3R)-3-Hydroxyoctanoyl-[acyl-carrier-protein]:NADP+ oxidoreductase, EC 1.1.1.100, 2.3.1.85, 2.3.1.86
   (R)-3-Hydroxyoctanoyl-[acyl-carrier protein] + NADP <-> NADPH + H+ + 3-oxooctanoyl-acp  (cytosol)
   Genes: snt:SPT_0458 or spx:SPG_0723

15. Acetoacetyl-[Acyl-Carrier Protein] Synthase, EC 2.3.1.179, 2.3.1.180, 2.3.1.41
   Acetyl-ACP + Malonyl-acyl-carrierprotein- <-> Acetoacetyl-ACP + CO2 + ACP  (cytosol)
   Genes: spn:SP_0422

16. (3R)-3-Hydroxybutanoyl-[acyl-carrier protein]:NADP+ oxidoreductase, EC 1.1.1.100, 2.3.1.85, 2.3.1.86
   (R)-3-Hydroxybutanoyl-[acyl-carrier protein] + NADP <-> NADPH + Acetoacetyl-ACP  (cytosol)
   Genes: snt:SPT_0458 or spx:SPG_0723

17. 3-oxo-dodecanoyl-[acyl-carrier protein] synthase, EC 2.3.1.179, 2.3.1.180, 2.3.1.41
   Decanoyl-ACP + Malonyl-acyl-carrierprotein- <-> 3-oxododecanoyl-acp + CO2 + ACP  (cytosol)
   Genes: spn:SP_0422

18. 3-Oxo-Dodecanoyl-[Acyl-Carrier Protein] Reductase, EC 1.1.1.100, 2.3.1.85, 2.3.1.86
   D-3-Hydroxydodecanoyl-[acp] + NADP <-> NADPH + 3-oxododecanoyl-acp  (cytosol)
   Genes: snt:SPT_0458 or spx:SPG_0723

19. 3-Oxoacyl-[Acyl-Carrier-Protein] Synthase Homolog, EC 2.3.1.-, 2.3.1.179, 2.3.1.41
   hexadecanoyl-acp + H+ + Malonyl-acyl-carrierprotein- <-> 3-Oxostearoyl-[acp] + CO2 + ACP  (cytosol)
   Genes: spn:SP_0422

20. 3-oxoacyl-[acyl-carrier-protein] reductase, EC 1.1.1.100
   NADPH + H+ + 3-Oxostearoyl-[acp] <-> 3-Hydroxystearoyl-[acp] + NADP  (cytosol)
   Genes: snt:SPT_0458 or spx:SPG_0723

21. 3-Hydroxyacyl-Thioester Dehydratase, EC 4.2.1.-
   3-Hydroxystearoyl-[acp] <-> H2O + (2E)-Octadecenoyl-[acp]  (cytosol)
   Genes: spd:SPD_0387

22. Trans-Octadec-2-Enoyl-[Acyl-Carrier-Protein] Reductase, EC 1.3.1.-, 1.3.1.9
   Stearoyl-[acyl-carrier protein] + NAD <-> (2E)-Octadecenoyl-[acp] + NADH + H+  (cytosol)
   Genes: spn:SP_0419

23. ACCOACr, EC 6.4.1.2
   ATP + Acetyl-CoA + H2CO3 -> ADP + Phosphate + H+ + Malonyl-CoA  (cytosol)
   Genes: spn:SP_0425 or spn:SP_0423 or spd:SPD_0390 or spn:SP_0426

24. 2enoyl-acp reductase (c4:0), EC 1.3.1.9, 2.3.1.86
   NAD + Butyryl-ACP <-> But-2-enoyl-[acyl-carrier protein] + NADH + 2 H+  (cytosol)
   Genes: spn:SP_0419

25. Crotonoyl-[Acyl-Carrier-Protein] Hydratase, EC 4.2.1.58
   (R)-3-Hydroxybutanoyl-[acyl-carrier protein] <-> H2O + But-2-enoyl-[acyl-carrier protein]  (cytosol)
   Genes: spd:SPD_0387

26. C-acyltransferase(decarboxylating, oxoacyl- and enoyl-reducing), EC 1.3.1.9, 2.3.1.86
   NAD + Myristoyl-ACP <-> (2E)-Tetradecenoyl-[acp] + NADH + 2 H+  (cytosol)
   Genes: spn:SP_0419

27. Fatty-Acid Synthase, EC 2.3.1.85, 2.3.1.86, 4.2.1.59
   HMA <-> H2O + (2E)-Tetradecenoyl-[acp]  (cytosol)
   Genes: spd:SPD_0387

28. Trans Dodec-2-Enoyl-[Acp] Reductase, EC 1.3.1.9, 2.3.1.86
   NAD + Dodecanoyl-ACP <-> (2E)-Dodecenoyl-[acp] + NADH + 2 H+  (cytosol)
   Genes: spn:SP_0419

29. Fatty-Acid Synthase, EC 2.3.1.85, 2.3.1.86, 4.2.1.58
   D-3-Hydroxydodecanoyl-[acp] <-> H2O + (2E)-Dodecenoyl-[acp]  (cytosol)
   Genes: spd:SPD_0387

30. 2enoyl-acp reductase (c16:0), EC 1.3.1.9, 2.3.1.86
   NAD + hexadecanoyl-acp <-> (2E)-Hexadecenoyl-[acp] + NADH + H+  (cytosol)
   Genes: spn:SP_0419

31. Fatty-Acid Synthase, EC 2.3.1.85, 2.3.1.86, 4.2.1.61
   2 H+ + R-3-hydroxypalmitoyl-acyl-carrierprotein- <-> H2O + (2E)-Hexadecenoyl-[acp]  (cytosol)
   Genes: spd:SPD_0387

32. Trans Oct-2-Enoyl-[Acp] Reductase, EC 1.3.1.9, 2.3.1.86
   NAD + Octanoyl-ACP <-> (2E)-Octenoyl-[acp] + NADH + H+  (cytosol)
   Genes: spn:SP_0419

33. Fatty-Acid Synthase, EC 2.3.1.85, 2.3.1.86, 4.2.1.58
   (R)-3-Hydroxyoctanoyl-[acyl-carrier protein] <-> H2O + (2E)-Octenoyl-[acp]  (cytosol)
   Genes: spd:SPD_0387

34. 2enoyl-acp reductase (c10:0), EC 1.3.1.9, 2.3.1.86
   NAD + Decanoyl-ACP <-> NADH + 2 H+ + (2E)-Decenoyl-[acp]  (cytosol)
   Genes: spn:SP_0419

35. decenoyl-[acyl-carrier-protein] delta2-trans-delta3-cis-isomerase, EC 5.3.3.14
   (2E)-Decenoyl-[acp] <-> cis-3-Decenoyl-[acyl-carrier protein]  (cytosol)
   Genes: spn:SP_0415

36. Fatty-Acid Synthase, EC 2.3.1.85, 2.3.1.86, 4.2.1.58
   (R)-3-Hydroxydecanoyl-[acyl-carrier protein] <-> H2O + H+ + (2E)-Decenoyl-[acp]  (cytosol)
   Genes: spd:SPD_0387

37. Trans Hex-2-Enoyl-[Acp]-Reductase, EC 1.3.1.9, 2.3.1.86
   NAD + Hexanoyl-ACP <-> (2E)-Hexenoyl-[acp] + NADH + H+  (cytosol)
   Genes: spn:SP_0419

38. Fatty-Acid Synthase, EC 2.3.1.85, 2.3.1.86, 4.2.1.58
   D-3-Hydroxyhexanoyl-[acp] <-> H2O + (2E)-Hexenoyl-[acp]  (cytosol)
   Genes: spd:SPD_0387